Fatty acid elongation in an organism or community that the file does not name
Subsystem of Thioalkalivibrio_SEED_model (Leosair/MetNet), a genome-scale metabolic model of an organism or community that the file does not name. It holds 19 reactions and 13 genes.
The model file names no subsystems; reactions are grouped by the subsystem or pathway that their identifiers have in BiGG, VMH, KEGG or MetaCyc, so a group may be only a fragment of its pathway.

- NAD + (S)-3-Hydroxyhexadecanoyl-CoA ⇌ NADH + H+ + 3-Oxopalmitoyl-CoA in the cytosol_0. (S)-3-Hydroxyhexadecanoyl-CoA:NAD+ oxidoreductase (EC 1.1.1.211, 1.1.1.35), encoded by ((fig.6666666.1085916.peg.970 or fig.6666666.1085916.peg.2225 or fig.6666666.1085916.peg.460 or fig.6666666.1085916.peg.248 or fig.6666666.1085916.peg.2715) and unknown gene) or (fig.6666666.1085916.peg.248 or fig.6666666.1085916.peg.970 or fig.6666666.1085916.peg.2225 or fig.6666666.1085916.peg.460 or fig.6666666.1085916.peg.2715).
- Acetyl-CoA + Myristoyl-CoA ⇌ CoA + 3-Oxopalmitoyl-CoA in the cytosol_0. myristoyl-CoA:acetylCoA C-myristoyltransferase (EC 2.3.1.155, 2.3.1.16), encoded by fig.6666666.1085916.peg.2714 or fig.6666666.1085916.peg.4 or fig.6666666.1085916.peg.2224 or fig.6666666.1085916.peg.971 or fig.6666666.1085916.peg.461.
- Acetyl-CoA + Hexanoyl-CoA ⇌ CoA + 3-Oxooctanoyl-CoA in the cytosol_0. Hexanoyl-CoA:acetyl-CoA C-acyltransferase (EC 2.3.1.16), encoded by fig.6666666.1085916.peg.4 or fig.6666666.1085916.peg.2714 or fig.6666666.1085916.peg.461 or fig.6666666.1085916.peg.971 or fig.6666666.1085916.peg.2224.
- NAD + (S)-Hydroxyoctanoyl-CoA ⇌ NADH + H+ + 3-Oxooctanoyl-CoA in the cytosol_0. (S)-Hydroxyoctanoyl-CoA:NAD+ oxidoreductase (EC 1.1.1.211, 1.1.1.35), encoded by ((fig.6666666.1085916.peg.460 or fig.6666666.1085916.peg.970 or fig.6666666.1085916.peg.2225 or fig.6666666.1085916.peg.248 or fig.6666666.1085916.peg.2715) and unknown gene) or (fig.6666666.1085916.peg.2715 or fig.6666666.1085916.peg.460 or fig.6666666.1085916.peg.970 or fig.6666666.1085916.peg.2225 or fig.6666666.1085916.peg.248).
- (S)-Hydroxydecanoyl-CoA ⇌ H2O + (2E)-Decenoyl-CoA in the cytosol_0. (S)-Hydroxydecanoyl-CoA hydro-lyase (EC 4.2.1.17, 4.2.1.74), encoded by fig.6666666.1085916.peg.2715 or fig.6666666.1085916.peg.2817 or fig.6666666.1085916.peg.460 or fig.6666666.1085916.peg.970 or fig.6666666.1085916.peg.248.
- (S)-3-Hydroxydodecanoyl-CoA ⇌ H2O + (2E)-Dodecenoyl-CoA in the cytosol_0. (S)-3-Hydroxydodecanoyl-CoA hydro-lyase (EC 4.2.1.17, 4.2.1.74), encoded by fig.6666666.1085916.peg.2715 or fig.6666666.1085916.peg.2817 or fig.6666666.1085916.peg.970 or fig.6666666.1085916.peg.460 or fig.6666666.1085916.peg.248.
- NAD + (S)-3-Hydroxytetradecanoyl-CoA ⇌ NADH + H+ + 3-Oxotetradecanoyl-CoA in the cytosol_0. (S)-3-Hydroxytetradecanoyl-CoA:NAD+ oxidoreductase (EC 1.1.1.211, 1.1.1.35), encoded by ((fig.6666666.1085916.peg.2715 or fig.6666666.1085916.peg.248 or fig.6666666.1085916.peg.2225 or fig.6666666.1085916.peg.970 or fig.6666666.1085916.peg.460) and unknown gene) or (fig.6666666.1085916.peg.2715 or fig.6666666.1085916.peg.248 or fig.6666666.1085916.peg.460 or fig.6666666.1085916.peg.2225 or fig.6666666.1085916.peg.970).
- Acetyl-CoA + Lauroyl-CoA ⇌ CoA + 3-Oxotetradecanoyl-CoA in the cytosol_0. Lauroyl-CoA:acetyl-CoA C-acyltransferase (EC 2.3.1.16), encoded by fig.6666666.1085916.peg.461 or fig.6666666.1085916.peg.2224 or fig.6666666.1085916.peg.971 or fig.6666666.1085916.peg.4 or fig.6666666.1085916.peg.2714.
- (S)-3-Hydroxyhexadecanoyl-CoA ⇌ H2O + (2E)-Hexadecenoyl-CoA in the cytosol_0. (S)-3-Hydroxyhexadecanoyl-CoA hydro-lyase (EC 4.2.1.17, 4.2.1.74), encoded by fig.6666666.1085916.peg.2715 or fig.6666666.1085916.peg.2817 or fig.6666666.1085916.peg.460 or fig.6666666.1085916.peg.970 or fig.6666666.1085916.peg.248.
- NAD + (S)-Hydroxydecanoyl-CoA ⇌ NADH + H+ + 3-Oxodecanoyl-CoA in the cytosol_0. (S)-Hydroxydecanoyl-CoA:NAD+ oxidoreductase (EC 1.1.1.211, 1.1.1.35), encoded by ((fig.6666666.1085916.peg.2715 or fig.6666666.1085916.peg.248 or fig.6666666.1085916.peg.460 or fig.6666666.1085916.peg.2225 or fig.6666666.1085916.peg.970) and unknown gene) or (fig.6666666.1085916.peg.460 or fig.6666666.1085916.peg.2225 or fig.6666666.1085916.peg.970 or fig.6666666.1085916.peg.248 or fig.6666666.1085916.peg.2715).
- Acetyl-CoA + Octanoyl-CoA ⇌ CoA + 3-Oxodecanoyl-CoA in the cytosol_0. Octanoyl-CoA:acetyl-CoA C-acyltransferase (EC 2.3.1.16), encoded by fig.6666666.1085916.peg.2224 or fig.6666666.1085916.peg.971 or fig.6666666.1085916.peg.461 or fig.6666666.1085916.peg.4 or fig.6666666.1085916.peg.2714.
- (S)-Hydroxyoctanoyl-CoA ⇌ H2O + (2E)-Octenoyl-CoA in the cytosol_0. (S)-Hydroxyoctanoyl-CoA hydro-lyase (EC 4.2.1.17, 4.2.1.74), encoded by fig.6666666.1085916.peg.248 or fig.6666666.1085916.peg.970 or fig.6666666.1085916.peg.460 or fig.6666666.1085916.peg.2817 or fig.6666666.1085916.peg.2715.
- Acetyl-CoA + Decanoyl-CoA ⇌ CoA + 3-Oxododecanoyl-CoA in the cytosol_0. Decanoyl-CoA:acetyl-CoA C-acyltransferase (EC 2.3.1.16), encoded by fig.6666666.1085916.peg.4 or fig.6666666.1085916.peg.2714 or fig.6666666.1085916.peg.461 or fig.6666666.1085916.peg.971 or fig.6666666.1085916.peg.2224.
- NAD + (S)-3-Hydroxydodecanoyl-CoA ⇌ NADH + H+ + 3-Oxododecanoyl-CoA in the cytosol_0. (S)-3-Hydroxydodecanoyl-CoA:NAD+ oxidoreductase (EC 1.1.1.211, 1.1.1.35), encoded by (unknown gene and (fig.6666666.1085916.peg.2715 or fig.6666666.1085916.peg.460 or fig.6666666.1085916.peg.970 or fig.6666666.1085916.peg.2225 or fig.6666666.1085916.peg.248)) or (fig.6666666.1085916.peg.248 or fig.6666666.1085916.peg.2225 or fig.6666666.1085916.peg.970 or fig.6666666.1085916.peg.460 or fig.6666666.1085916.peg.2715).
- NAD + (S)-3-Hydroxyacyl-CoA ⇌ NADH + H+ + 3-Oxoacyl-CoA in the cytosol_0. (3S)-3-Hydroxyacyl-CoA:NAD+ oxidoreductase (EC 1.1.1.-, 1.1.1.211, 1.1.1.35), encoded by fig.6666666.1085916.peg.248 or fig.6666666.1085916.peg.460 or fig.6666666.1085916.peg.970 or fig.6666666.1085916.peg.2225 or fig.6666666.1085916.peg.2715.
- NADP + (R)-3-Hydroxyacyl-CoA ⇌ NADPH + H+ + 3-Oxoacyl-CoA in the cytosol_0. (3R)-3-Hydroxyacyl-CoA:NADP+ oxidoreductase (EC 1.1.1.330, 1.1.1.36), encoded by fig.6666666.1085916.peg.2268.
- NAD + (S)-Hydroxyhexanoyl-CoA ⇌ NADH + H+ + 3-Oxohexanoyl-CoA in the cytosol_0. (S)-Hydroxyhexanoyl-CoA:NAD+ oxidoreductase (EC 1.1.1.211, 1.1.1.35), encoded by (unknown gene and (fig.6666666.1085916.peg.248 or fig.6666666.1085916.peg.460 or fig.6666666.1085916.peg.2225 or fig.6666666.1085916.peg.970 or fig.6666666.1085916.peg.2715)) or (fig.6666666.1085916.peg.248 or fig.6666666.1085916.peg.460 or fig.6666666.1085916.peg.2225 or fig.6666666.1085916.peg.970 or fig.6666666.1085916.peg.2715).
- Acetyl-CoA + Butyryl-CoA ⇌ CoA + 3-Oxohexanoyl-CoA in the cytosol_0. butanoyl CoA acetyl CoA C butanoyltransferase (EC 2.3.1.16, 2.3.1.9), encoded by (fig.6666666.1085916.peg.2714 or fig.6666666.1085916.peg.4 or fig.6666666.1085916.peg.971 or fig.6666666.1085916.peg.2224 or fig.6666666.1085916.peg.461) or (fig.6666666.1085916.peg.4 or fig.6666666.1085916.peg.971 or fig.6666666.1085916.peg.2267 or fig.6666666.1085916.peg.2224 or fig.6666666.1085916.peg.461).
- (S)-3-Hydroxytetradecanoyl-CoA ⇌ H2O + (2E)-Tetradecenoyl-CoA in the cytosol_0. (S)-3-Hydroxytetradecanoyl-CoA hydro-lyase (EC 4.2.1.17, 4.2.1.74), encoded by fig.6666666.1085916.peg.2817 or fig.6666666.1085916.peg.2715 or fig.6666666.1085916.peg.248 or fig.6666666.1085916.peg.970 or fig.6666666.1085916.peg.460.